partial TCA cycle (obligate autotrophs) in an organism or community that the file does not name
Subsystem of R_intestinalis_L182 (cumbof/muODE), a genome-scale metabolic model of an organism or community that the file does not name. It holds 15 reactions and 3 genes.

- H2O + Acetyl-CoA + Oxaloacetate => H+ + CoA + Citrate in the cytosol. acetyl-CoA:oxaloacetate C-acetyltransferase (thioester-hydrolysing) (EC 2.3.3.3, 2.3.3.16, 2.3.3.1), encoded by LR027880_1_1951.
- Citrate <=> Isocitrate in the cytosol. citrate hydroxymutase (EC 4.2.1.3), encoded by LR027880_1_3829.
- NADP + Isocitrate => CO2 + NADPH + 2-Oxoglutarate in the cytosol. Isocitrate:NADP+ oxidoreductase (decarboxylating) (EC 1.1.1.42), encoded by LR027880_1_1949.
- NADP + Isocitrate <=> H+ + NADPH + Oxalosuccinate in the cytosol. Isocitrate:NADP+ oxidoreductase (decarboxylating) (EC 1.1.1.42), encoded by LR027880_1_1949.
- H+ + Oxalosuccinate => CO2 + 2-Oxoglutarate in the cytosol. oxalosuccinate carboxy-lyase (2-oxoglutarate-forming) (EC 1.1.1.42), encoded by LR027880_1_1949.
- NADP + D-threo-Isocitric acid <=> H+ + NADPH + Oxalosuccinate in the cytosol. Isocitrate:NADP+ oxidoreductase (EC 1.1.1.42), encoded by LR027880_1_1949.
- NADP + D-erythro-Isocitric acid <=> H+ + NADPH + Oxalosuccinate in the cytosol. Isocitrate:NADP+ oxidoreductase (EC 1.1.1.42), encoded by LR027880_1_1949.
- Isocitrate <=> H2O + cis-Aconitate in the cytosol. isocitrate hydro-lyase (cis-aconitate-forming) (EC 4.2.1.3), encoded by LR027880_1_3829.
- Citrate <=> H2O + cis-Aconitate in the cytosol. citrate hydro-lyase (cis-aconitate-forming) (EC 4.2.1.3), encoded by LR027880_1_3829.
- D-threo-Isocitric acid <=> H2O + cis-Aconitate in the cytosol. isocitrate hydro-lyase (cis-aconitate-forming) (EC 4.2.1.3), encoded by LR027880_1_3829.
- D-erythro-Isocitric acid <=> H2O + cis-Aconitate in the cytosol. isocitrate hydro-lyase (cis-aconitate-forming) (EC 4.2.1.3), encoded by LR027880_1_3829.
- Citrate <=> D-threo-Isocitric acid in the cytosol. citrate hydroxymutase (EC 4.2.1.3), encoded by LR027880_1_3829.
- NADP + D-threo-Isocitric acid => CO2 + NADPH + 2-Oxoglutarate in the cytosol. Isocitrate:NADP+ oxidoreductase (decarboxylating) (EC 1.1.1.42), encoded by LR027880_1_1949.
- Citrate <=> D-erythro-Isocitric acid in the cytosol. citrate hydroxymutase (EC 4.2.1.3), encoded by LR027880_1_3829.
- NADP + D-erythro-Isocitric acid => CO2 + NADPH + 2-Oxoglutarate in the cytosol. Isocitrate:NADP+ oxidoreductase (decarboxylating) (EC 1.1.1.42), encoded by LR027880_1_1949.